Pyrimidine metabolism in Desulfohalobium retbaense DSM 5692
Subsystem of KBase model GCF_000024325.1, a genome-scale metabolic model of Desulfohalobium retbaense DSM 5692. It holds 26 reactions and 26 genes.
The model file names no subsystems; reactions are grouped by the subsystem or pathway that their identifiers have in BiGG, VMH, KEGG or MetaCyc, so a group may be only a fragment of its pathway.

- ATP + CMP + H+ <-> ADP + CDP in the cytosol. ATP:CMP phosphotransferase (EC 2.7.4.14, 2.7.4.25), encoded by DRET_RS10990.
- ATP + CDP <-> ADP + CTP in the cytosol. ATP:CDP phosphotransferase (EC 2.7.4.6), encoded by DRET_RS10815.
- CTP + trdrd -> H2O + dCTP + trdox in the cytosol. 2'-Deoxyuridine 5'-triphosphate:oxydized-thioredoxin 2'-oxidoreductase (EC 1.17.4.2), encoded by DRET_RS11670 and DRET_RS00345.
- ATP + dCDP <-> ADP + dCTP in the cytosol. ATP:dCDP phosphotransferase (EC 2.7.4.6), encoded by DRET_RS10815.
- NADPH + H+ + trdox <-> NADP + trdrd in the cytosol. NADPH:oxidized-thioredoxin oxidoreductase (EC 1.6.4.5, 1.8.1.9), encoded by DRET_RS02700 and DRET_RS09520 and DRET_RS03885.
- UTP + trdrd -> H2O + dUTP + trdox in the cytosol. 2'-Deoxyuridine 5'-triphosphate:oxydized-thioredoxin 2'-oxidoreductase (EC 1.17.4.2), encoded by DRET_RS11670 and DRET_RS00345.
- ATP + dUDP <-> ADP + dUTP in the cytosol. ATP:dUDP phosphotransferase (EC 2.7.4.6), encoded by DRET_RS10815.
- H2O + dUTP -> PPi + 2 H+ + dUMP in the cytosol. dUTP nucleotidohydrolase (EC 3.6.1.19, 3.6.1.23), encoded by DRET_RS10835.
- H2O + dUMP -> Phosphate + Deoxyuridine in the cytosol. 2'-Deoxyuridine 5'-monophosphate phosphohydrolase (EC 3.1.3.5), encoded by DRET_RS06990.
- Phosphate + Deoxyuridine <-> Uracil + deoxyribose-1-phosphate in the cytosol. deoxyuridine:orthophosphate 2-deoxy-D-ribosyltransferase (EC 2.4.2.1, 2.4.2.23, 2.4.2.3), encoded by DRET_RS05610.
- Uracil + ribose-5-phosphate -> H2O + Pseudouridine 5'-phosphate in the cytosol. uracil hydro-lyase (adding D-ribose 5-phosphate;pseudouridine-5'-phosphate-forming) (EC 3.2.-.-, 4.2.1.70), encoded by (DRET_RS10560 and DRET_RS02440) or (DRET_RS06460 and DRET_RS12330 and DRET_RS04065).
- Uracil + PRPP -> PPi + H+ + UMP in the cytosol. UMP:diphosphate phospho-alpha-D-ribosyltransferase (EC 2.4.2.9), encoded by DRET_RS05000 and DRET_RS09380.
- ATP + H+ + UMP -> ADP + UDP in the cytosol. ATP:UMP phosphotransferase (EC 2.7.4.14, 2.7.4.22, 2.7.4.4), no gene assigned.
- 5-10-Methylenetetrahydrofolate + dUMP + FADH2 -> FAD + H+ + Tetrahydrofolate + dTMP in the cytosol. 5,10-methylenetetrahydrofolate,NADPH:dUMP C-methyltransferase (EC 2.1.1.148), no gene assigned.
- ATP + H+ + dTMP <-> ADP + dTDP in the cytosol. ATP:dTMP phosphotransferase (EC 2.7.4.12, 2.7.4.13, 2.7.4.9), encoded by DRET_RS07020 and DRET_RS11765.
- ATP + dTDP <-> ADP + TTP in the cytosol. ATP:dTDP phosphotransferase (EC 2.7.4.6), encoded by DRET_RS10815.
- ATP + NH3 + UTP <-> ADP + Phosphate + CTP + 2 H+ in the cytosol. UTP:ammonia ligase(ADP-forming) (EC 6.3.4.2), encoded by DRET_RS07990.
- ATP + H+ + dCMP <-> ADP + dCDP in the cytosol. ATP:dCMP phosphotransferase (EC 2.7.4.14, 2.7.4.25), encoded by DRET_RS10990.
- PRPP + Orotate -> PPi + H+ + Orotidylic acid in the cytosol. Orotidine-5'-phosphate:diphosphate phospho-alpha-D-ribosyl-transferase (EC 2.4.2.10), encoded by DRET_RS12350.
- H+ + Orotidylic acid -> CO2 + UMP in the cytosol. orotidine-5'-phosphate carboxy-lyase (UMP-forming) (EC 4.1.1.23), encoded by DRET_RS01460.
- H2O + S-Dihydroorotate <-> H+ + N-Carbamoyl-L-aspartate in the cytosol. (S)-Dihydroorotate amidohydrolase (EC 3.5.2.3), encoded by DRET_RS11220.
- ITP + Cytidine <-> CMP + H+ + IDP in the cytosol. ITP:cytidine 5'-phosphotransferase (EC 2.7.1.48), encoded by DRET_RS10990.
- H2O + 2 ATP + L-Glutamine + H2CO3 -> 2 ADP + Phosphate + L-Glutamate + 2 H+ + Carbamoylphosphate in the cytosol. hydrogen-carbonate:L-glutamine amido-ligase (ADP-forming, carbamate-phosphorylating) (EC 6.3.5.5), encoded by DRET_RS01590 and DRET_RS05370.
- L-Aspartate + Carbamoylphosphate -> Phosphate + H+ + N-Carbamoyl-L-aspartate in the cytosol. Carbamoyl-phosphate:L-aspartate carbamoyltransferase (EC 2.1.3.2), encoded by DRET_RS11215.
- ATP + UDP <-> ADP + UTP in the cytosol. ATP:UDP phosphotransferase (EC 2.7.4.6), encoded by DRET_RS10815.
- H2O + ATP + L-Glutamine + UTP -> ADP + Phosphate + L-Glutamate + CTP + 2 H+ in the cytosol. UTP:L-glutamine amido-ligase (ADP-forming) (EC 6.3.4.2), encoded by DRET_RS07990.